A KEGG organism pathway
Organism: Winogradskyella sp. J14-2 (Prokaryotes > Bacteria > Bacteroidota > Winogradskyella)
Genes are placed on KEGG's reference pathway by orthology. The organism may not use every step.

## Genes
  BWZ20_12230: preprotein translocase subunit SecY [K03076]
  BWZ20_04930: preprotein translocase subunit SecE [K03073]
  BWZ20_05665: preprotein translocase subunit SecG [K03075]
  BWZ20_12520: protein translocase subunit SecDF [K12257]
  BWZ20_13720: preprotein translocase subunit YajC [K03210]
  BWZ20_04420: membrane protein insertase YidC [K03217]
  secA (BWZ20_04305): preprotein translocase subunit SecA [K03070; EC 7.4.2.8]
  BWZ20_12425: signal recognition particle protein [K03106; EC 3.6.5.4]
  ffs (BWZ20_03385): signal recognition particle sRNA small type [K01983]
  BWZ20_04615: signal recognition particle-docking protein FtsY [K03110]
  BWZ20_09195: Sec-independent protein translocase TatA [K03116]
  BWZ20_05935: Sec-independent protein translocase TatA [K03116]
  BWZ20_04095: twin arginine-targeting protein translocase TatC [K03118]
  BWZ20_12790: signal peptidase I [K03100; EC 3.4.21.89]
  BWZ20_13445: signal peptidase I [K03100; EC 3.4.21.89]
  BWZ20_10220: lipoprotein signal peptidase [K03101; EC 3.4.23.36]
  BWZ20_11110: signal peptidase II [K03101; EC 3.4.23.36]

The pathway described above: Protein export - Winogradskyella sp. J14-2
KEGG pathway wij03060
Class: Genetic Information Processing > Folding, sorting and degradation
